# De Novo Triacylglycerol Biosynthesis TG(21:0/22:0/i-22:0) (SMP0035499, PW036401)

Organism: Homo sapiens
Category: Metabolic

## Summary
A triglyceride (TG, triacylglycerol, TAG, or triacylglyceride) is an ester derived from glycerol and three fatty acids. Triglycerides are the main constituents of body fat in humans and other animals, as well as vegetable fat. They are also present in the blood to enable the bidirectional transference of adipose fat and blood glucose from the liver, and are a major component of human skin oils. (Wikipedia) De novo biosynthesis of triglycerides is also known as the phosphatidic acid pathway, and it is mainly associated with the liver and adipose tissue. All membrane-localized enzymes are coloured dark green in the image. First, dihydroxyacetone phosphate (or glycerone phosphate) from glycolysis is used by the cytosolic enzyme glycerol-3-phosphate dehydrogenase [NAD(+)] to synthesize sn-glycerol 3-phosphate. Second, the mitochondrial outer membrane enzyme glycerol-3-phosphate acyltransferase esterifies an acyl-group to the sn-1 position of sn-glycerol 3-phosphate to form 1-acyl-sn-glycerol 3-phosphate (lysophosphatidic acid or LPA). The next three steps are localized to the endoplasmic reticulum membrane. The enzyme 1-acyl-sn-glycerol-3-phosphate acyltransferase converts LPA into phosphatidic acid (1,2-diacyl-sn-glycerol 3-phosphate) by esterifying an acyl-group to the sn-2 position of the glycerol backbone. Next, magnesium-dependent phosphatidate phosphatase catalyzes the conversion of phosphatidic acid into diacylglycerol. Last, the enzyme diacylglycerol O-acyltransferase synthesizes triacylglycerol from diacylglycerol and a fatty acyl-CoA.

## Steps
1. NADH + Dihydroxyacetone phosphate + Hydrogen Ion => NAD + Glycerol 3-phosphate; catalysed by Glycerol-3-phosphate dehydrogenase [NAD(+)], cytoplasmic (GPD1)
2. Heneicosanoyl-CoA + Glycerol 3-phosphate => Coenzyme A + LPA(21:0/0:0); catalysed by Glycerol-3-phosphate acyltransferase 1, mitochondrial (GPAM)
3. LPA(21:0/0:0) + Docosanoyl-CoA => Coenzyme A + PA(21:0/22:0); catalysed by 1-acyl-sn-glycerol-3-phosphate acyltransferase alpha (AGPAT1)
4. Water + PA(21:0/22:0) => DG(21:0/22:0/0:0) + Phosphate; catalysed by Phosphatidate phosphatase LPIN1 (LPIN1)
5. Isodocosanoyl-CoA + DG(21:0/22:0/0:0) => TG(21:0/22:0/i-22:0) + Coenzyme A; catalysed by Diacylglycerol O-acyltransferase 1 (DGAT1)

## Linked pathways
Glycolysis via Dihydroxyacetone phosphate

## Proteins
Glycerol-3-phosphate acyltransferase 1, mitochondrial (GPAM, Q9HCL2); Glycerol-3-phosphate dehydrogenase [NAD(+)], cytoplasmic (GPD1, P21695); 1-acyl-sn-glycerol-3-phosphate acyltransferase alpha (AGPAT1, Q99943); Diacylglycerol O-acyltransferase 1 (DGAT1, O75907); Phosphatidate phosphatase LPIN1 (LPIN1, Q14693)

## Metabolites
Coenzyme A; DG(21:0/22:0/0:0); Dihydroxyacetone phosphate; Docosanoyl-CoA; Glycerol 3-phosphate; Heneicosanoyl-CoA; Hydrogen Ion; Isodocosanoyl-CoA; LPA(21:0/0:0); NAD; NADH; PA(21:0/22:0); Phosphate; TG(21:0/22:0/i-22:0); Water

## References
PMID 18238778, PMID 21873652, PMID 16214399, PMID 8944226, PMID 24549054, PMID 7772607, PMID 14702039, PMID 17974005